Organism: Neisseria subflava
Category: Metabolite Pathway / Metabolic
Propagated by homology from SMP0653530

Description:
The metabolism of 1-Acyl-sn-glycero-3-phosphoethanolamine compounds represents a tightly coordinated sequence of biosynthetic and degradative processes that connect lipid metabolism with central carbon pathways such as glycolysis. The pathway typically begins with the formation of glycerol 3-phosphate, generated through the NADPH-dependent reduction of dihydroxyacetone phosphate (DHAP) by glycerol-3-phosphate dehydrogenase, linking the lipid pathway to glycolytic intermediates. This glycerol 3-phosphate then serves as a foundational scaffold for phospholipid biosynthesis. In the first acylation step, glycerol-3-phosphate acyltransferase transfers an acyl group from a corresponding acyl-CoA (such as lauroyl-, myristoyl-, or palmitoyl-CoA) to the sn-1 position, producing a lysophosphatidic acid (LysoPA) species. A second acyl chain, typically unsaturated, is added at the sn-2 position by 1-acylglycerol-3-phosphate O-acyltransferase, forming a fully acylated phosphatidic acid (PA). This PA is then activated by CDP-diglyceride synthetase using cytidine triphosphate (CTP) to yield CDP-diacylglycerol (CDP-DG), a key intermediate in the biosynthesis of phospholipids. Through the action of phosphatidylserine synthase, L-serine is incorporated to form phosphatidylserine (PS), which is subsequently decarboxylated by phosphatidylserine decarboxylase to produce phosphatidylethanolamine (PE). This PE can then undergo N-acylation of its ethanolamine headgroup, catalyzed by phospholipase A1, which transfers an additional acyl group (often saturated) from an acyl-CoA to form 1-Acyl-sn-glycero-3-phosphoethanolamine (N-acyl-PE). At this point, the N-acyl-PE molecule may function as a membrane-associated signaling or structural lipid. However, it can also be routed back into central metabolism. Glycerophosphoryl diester phosphodiesterase hydrolyzes the compound to yield 1-acyl-sn-glycerol 3-phosphate, ethanolamine, and a proton. The liberated ethanolamine is further catabolized by ethanolamine ammonia-lyase, which converts it into acetaldehyde and ammonia. Acetaldehyde is then oxidized by acetaldehyde dehydrogenase in the presence of NAD⁺ and Coenzyme A to form acetyl-CoA, a core metabolic intermediate that feeds directly into the TCA cycle or glycolysis via the acetyl-CoA.

Pathway: 2-Acyl-sn-glycero-3-phosphoglycerol (n-C12:0) metabolism (SMP0682972)